Organism: Homo sapiens
Category: Metabolic

## Description
A triglyceride (TG, triacylglycerol, TAG, or triacylglyceride) is an ester derived from glycerol and three fatty acids. Triglycerides are the main constituents of body fat in humans and other animals, as well as vegetable fat. They are also present in the blood to enable the bidirectional transference of adipose fat and blood glucose from the liver, and are a major component of human skin oils. (Wikipedia) De novo biosynthesis of triglycerides is also known as the phosphatidic acid pathway, and it is mainly associated with the liver and adipose tissue. All membrane-localized enzymes are coloured dark green in the image. First, dihydroxyacetone phosphate (or glycerone phosphate) from glycolysis is used by the cytosolic enzyme glycerol-3-phosphate dehydrogenase [NAD(+)] to synthesize sn-glycerol 3-phosphate. Second, the mitochondrial outer membrane enzyme glycerol-3-phosphate acyltransferase esterifies an acyl-group to the sn-1 position of sn-glycerol 3-phosphate to form 1-acyl-sn-glycerol 3-phosphate (lysophosphatidic acid or LPA). The next three steps are localized to the endoplasmic reticulum membrane. The enzyme 1-acyl-sn-glycerol-3-phosphate acyltransferase converts LPA into phosphatidic acid (1,2-diacyl-sn-glycerol 3-phosphate) by esterifying an acyl-group to the sn-2 position of the glycerol backbone. Next, magnesium-dependent phosphatidate phosphatase catalyzes the conversion of phosphatidic acid into diacylglycerol. Last, the enzyme diacylglycerol O-acyltransferase synthesizes triacylglycerol from diacylglycerol and a fatty acyl-CoA.

## Reactions
1. NADH + Dihydroxyacetone phosphate + Hydrogen Ion => NAD + Glycerol 3-phosphate; enzyme: Glycerol-3-phosphate dehydrogenase [NAD(+)], cytoplasmic (GPD1)
2. Docosanoyl-CoA + Glycerol 3-phosphate => Coenzyme A + LPA(22:0/0:0); enzyme: Glycerol-3-phosphate acyltransferase 1, mitochondrial (GPAM)
3. Anteisoheptadecanoyl-CoA + LPA(22:0/0:0) => Coenzyme A + PA(22:0/a-17:0); enzyme: 1-acyl-sn-glycerol-3-phosphate acyltransferase alpha (AGPAT1)
4. Water + PA(22:0/a-17:0) => DG(22:0/a-17:0/0:0) + Phosphate; enzyme: Phosphatidate phosphatase LPIN1 (LPIN1)
5. Anteisoheptadecanoyl-CoA + DG(22:0/a-17:0/0:0) => Coenzyme A + TG(22:0/a-17:0/a-17:0); enzyme: Diacylglycerol O-acyltransferase 1 (DGAT1)

## Linked pathways
Glycolysis via Dihydroxyacetone phosphate

## Proteins
Glycerol-3-phosphate acyltransferase 1, mitochondrial (GPAM, Q9HCL2); Glycerol-3-phosphate dehydrogenase [NAD(+)], cytoplasmic (GPD1, P21695); 1-acyl-sn-glycerol-3-phosphate acyltransferase alpha (AGPAT1, Q99943); Diacylglycerol O-acyltransferase 1 (DGAT1, O75907); Phosphatidate phosphatase LPIN1 (LPIN1, Q14693)

## Metabolites
Anteisoheptadecanoyl-CoA; Coenzyme A; DG(22:0/a-17:0/0:0); Dihydroxyacetone phosphate; Docosanoyl-CoA; Glycerol 3-phosphate; Hydrogen Ion; LPA(22:0/0:0); NAD; NADH; PA(22:0/a-17:0); Phosphate; TG(22:0/a-17:0/a-17:0); Water

## References
PMID 18238778, PMID 21873652, PMID 16214399, PMID 8944226, PMID 24549054, PMID 7772607, PMID 14702039, PMID 17974005

Pathway: De Novo Triacylglycerol Biosynthesis TG(22:0/a-17:0/a-17:0) (SMP0036406, PW037308)